Fucose and Rhamnose Degradation (SMP0402013)

Organism: Roseburia hominis A2-183
Category: Metabolite Pathway / Metabolic
Propagated by homology from SMP0000846

Summary
In E. coli, L-fucose and L-rhamnose are metabolized through parallel pathways. The pathways converge after their corresponding aldolase reactions yielding the same products: lactaldehye. Proton symporter can facilitate the import of alpha-L-rhamnopyranose, methylpentose and beta-L-rhamnopyranose into cell for further metabolism, which allow E.coli to grow with carbon and energy. For alpha-L-rhamnopyranose, it is isomerized by a l-rhamnose mutarotase resulting in a beta-L-rhamnopyranose which is then isomerized into a keto-L-rhamnulose by a l-rhamnose isomerase. The keto-L-rhamnulose spontaneously changes into a L-rhamnulofuranose which is phosphorylated by a rhamnulokinase resulting in a L-rhamnulose 1-phosphate. This compound reacts with a rhamnulose-1-phosphate aldolase resulting in a dihydroxyacetone phosphate and a lactaldehyde. For beta-L-rhamnopyranose, it is isomerized by a L-fucose mutarotase resulting in a alpha-L-fucopyranose. This compound is then isomerized by an L-fucose isomerase resulting in a L-fuculose which in turn gets phosphorylated into an L-fuculose 1-phosphate through an L-fuculokinase. The compound L-fuculose 1-phosphate reacts with an L-fuculose phosphate aldolase through a dihydroxyacetone phosphate and a lactaldehyde. Two pathways can both be used for degrading L-lactaldehyde, which the aerobic pathway facilitates the conversion from L-lactic acid to pyruvic acid via L-lactate dehydrogenase, and the anaerobic pathway facilitates conversion from lactaldehyde to propane-1,2-diol via lactaldehyde reductase. Under aerobic conditions, L-lactaldehyde is oxidized in two steps to pyruvate, thereby channeling all the carbons from fucose or rhamnose into central metabolic pathways. Under anaerobic conditions, L-lactaldehyde is reduced to L-1,2-propanediol, which is secreted into the environment.